beta-Alanine metabolism - Neisseria meningitidis 510612 (serogroup A)
KEGG pathway nmx00410
Organism: Neisseria meningitidis 510612 (serogroup A) (Prokaryotes > Bacteria > Betaproteobacteria > Neisseria)
The steps and any description are KEGG's general ones. This genome's genes are matched to them by orthology.
Only part of this genome's gene assignments is listed here.
Class: Metabolism > Metabolism of other amino acids

Reactions:
beta-Alanine => Pantothenate. ATP + (R)-Pantoate + beta-Alanine <=> AMP + Diphosphate + Pantothenate (R02473, EC 6.3.2.1). Catalysed by pantoate--beta-alanine ligase: panC (NMA510612_1206).
L-Aspartate => beta-Alanine. L-Aspartate <=> beta-Alanine + CO2 (R00489, EC 4.1.1.11). Catalysed by aspartate 1-decarboxylase: panD (NMA510612_1652).
